One carbon pool by folate in Haemophilus influenzae CGSHiCZ412602
Subsystem of 1295140.4 (emmamglass/Bacterial_Pathogens_GENRE_Database), a genome-scale metabolic model of Haemophilus influenzae CGSHiCZ412602. It holds 15 reactions and 11 genes.
The model file names no subsystems; reactions are grouped by the subsystem or pathway that their identifiers have in BiGG, VMH, KEGG or MetaCyc, so a group may be only a fragment of its pathway.
Gene identifiers with a prefix, such as hia:H733_1588, appear to be sequence matches in KEGG and can belong to other species.

1. 5-Formyltetrahydrofolate Cyclo-Ligase (rxn32228_c), EC 6.3.3.2
   ATP + 5-Formyltetrahydrofolate => 5-10-Methenyltetrahydrofolate + ADP + Phosphate  (cytosol)
   Genes: hia:H733_1588

2. N2-Formyl-N1-(5-phospho-D-ribosyl)glycinamide formyltransferase (rxn35343_c), EC 2.1.2.2
   2 H+ + Tetrahydrofolate + N-Formyl-GAR <=> GAR + H2O + 5-10-Methenyltetrahydrofolate  (cytosol)
   Genes: hia:H733_1016

3. Methenyltetrahydrofolate Cyclohydrolase (rxn35246_c), EC 3.5.4.9
   H+ + 10-Formyltetrahydrofolate <=> H2O + 5-10-Methenyltetrahydrofolate  (cytosol)
   Genes: hia:H733_0491

4. Methylenetetrahydrofolate Dehydrogenase (Nadp+) (rxn32777_c), EC 1.5.1.5
   NADPH + 5-10-Methenyltetrahydrofolate <=> NADP + 5-10-Methylenetetrahydrofolate  (cytosol)
   Genes: hia:H733_0491

5. 5-Methyltetrahydrofolate:Nad+ Oxidoreductase (rxn35346_c), EC 1.5.1.20
   NADH + H+ + 5-10-Methylenetetrahydrofolate <=> NAD + 5-Methyltetrahydrofolate  (cytosol)
   Genes: hip:CGSHiEE_04820

6. 5,10-methylenetetrahydrofolate reductase (FADH)-(NADP) (rxn31870_c), EC 1.5.1.20
   NADPH + H+ + 5-10-Methylenetetrahydrofolate <=> NADP + 5-Methyltetrahydrofolate  (cytosol)
   Genes: hip:CGSHiEE_04820

7. RXN-6321 (rxn24149_c), EC 2.1.2.10
   H+ + 5-Formyltetrahydrofolate => H2O + 5-10-Methenyltetrahydrofolate  (cytosol)
   Genes: bsed:DN745_17140

8. 5,6,7,8-Tetrahydrofolate:Nadp+ Oxidoreductase (rxn12649_c), EC 1.5.1.3
   Folate + 2 NADPH + 2 H+ <=> 2 NADP + Tetrahydrofolate  (cytosol)
   Genes: this:HZT40_08735 or hin:HI0899

9. 5,6,7,8-tetrahydrofolate:NADP+ oxidoreductase (rxn30104_c), EC 1.5.1.3
   NADP + Tetrahydrofolate <=> NADPH + H+ + Dihydrofolate  (cytosol)
   Genes: this:HZT40_08735 or hin:HI0899

10. Dihydrofolate:NAD+ oxidoreductase (rxn01601_c), EC 1.5.1.3
   Dihydrofolate + NAD <=> NADH + H+ + Folate  (cytosol)
   Genes: this:HZT40_08735 or hin:HI0899

11. 5,6,7,8-Tetrahydrofolate:NAD+ oxidoreductase (rxn14120_c), EC 1.5.1.3
   2 NAD + Tetrahydrofolate <=> 2 NADH + 2 H+ + Folate  (cytosol)
   Genes: this:HZT40_08735 or hin:HI0899

12. Dihydrofolate:NADP+ oxidoreductase (rxn01602_c), EC 1.5.1.3
   NADP + Dihydrofolate <=> NADPH + H+ + Folate  (cytosol)
   Genes: this:HZT40_08735 or hin:HI0899

13. 5,6,7,8-Tetrahydrofolate:NAD+ oxidoreductase (rxn32434_c), EC 1.5.1.3
   NADH + H+ + Dihydrofolate <=> NAD + Tetrahydrofolate  (cytosol)
   Genes: this:HZT40_08735 or hin:HI0899

14. 10-Formyltetrahydrofolate:L-methionyl-tRNA N-formyltransferase (rxn30128_c), EC 2.1.2.9
   10-Formyltetrahydrofolate + L-Methionyl-tRNA <=> N-Formylmethionyl-tRNA + H+ + Tetrahydrofolate  (cytosol)
   Genes: eat:EAT1b_2867 or haxi:HAALTHF_00280n or hia:H733_0508

15. Formate--Tetrahydrofolate Ligase (rxn31923_c), EC 6.3.4.3
   ATP + Formate + Tetrahydrofolate <=> ADP + Phosphate + 10-Formyltetrahydrofolate  (cytosol)
   Genes: asac:ATHSA_0965